Model_yeast7 (Doeme/ISB18): Reactions with no subsystem (part 22 of 22)
Organism: Saccharomyces cerevisiae S288C
3334 reactions and 910 genes.

3113. deoxyribokinase (r_0332)
   2-deoxy-D-ribose [cytoplasm] + ATP [cytoplasm] => 2-deoxy-D-ribose 5-phosphate [cytoplasm] + ADP [cytoplasm] + H+ [cytoplasm]
   Genes: RBK1 [YCR036W]

3114. dihydoorotic acid (ubiquinone-6) (r_0338)
   (S)-dihydroorotate [cytoplasm] + ubiquinone-6 [mitochondrion] => orotate [cytoplasm] + ubiquinol-6 [mitochondrion]
   Genes: URA1 [YKL216W]

3115. endopolygalacturonase (r_0365)
   H2O [extracellular] + pectin [extracellular] => D-galacturonate [extracellular]
   Genes: PGU1 [YJR153W]

3116. exo-1,3-beta-glucan glucohydrase (r_0370)
   (1->3)-beta-D-glucan [extracellular] + H2O [extracellular] => D-glucose [extracellular]
   Genes: DSE4 [YNR067C] or EXG1 [YLR300W] or EXG2 [YDR261C] or BGL2 [YGR282C] or SPR1 [YOR190W]

3117. glucose transport (r_1166)
   D-glucose [extracellular] => D-glucose [cytoplasm]
   Genes: HXT15 [YDL245C] or HXT7 [YDR342C] or HXT6 [YDR343C] or HXT3 [YDR345C] or STL1 [YDR536W] or HXT13 [YEL069C] or HXT10 [YFL011W] or HXT4 [YHR092C] or HXT1 [YHR094C] or HXT5 [YHR096C] or HXT8 [YJL214W] or HXT9 [YJL219W] or HXT16 [YJR158W] or GAL2 [YLR081W] or HXT2 [YMR011W] or HXT17 [YNR072W] or HXT11 [YOL156W] or MPH2 [YDL247W] or MPH3 [YJR160C]

3118. GTP cyclohydrolase I (r_0524)
   GTP [cytoplasm] + H2O [cytoplasm] => 7,8-dihydroneopterin 3'-triphosphate [cytoplasm] + formate [cytoplasm] + H+ [cytoplasm]
   Genes: FOL2 [YGR267C]

3119. alkaline phosphatase (dihydroneopterin) (r_0188)
   7,8-dihydroneopterin 3'-triphosphate [cytoplasm] + 3 H2O [cytoplasm] => 7,8-dihydroneopterin [cytoplasm] + 2 H+ [cytoplasm] + 3 phosphate [cytoplasm]
   Genes: PHO8 [YDR481C]

3120. dhnpt transport (r_1738)
   7,8-dihydroneopterin [cytoplasm] <=> 7,8-dihydroneopterin [mitochondrion]

3121. dihydroneopterin aldolase (r_0347)
   7,8-dihydroneopterin [mitochondrion] => 2-amino-6-(hydroxymethyl)-7,8-dihydropteridin-4-ol [mitochondrion] + glycolaldehyde [mitochondrion]
   Genes: FOL1 [YNL256W]

3122. 2-amino-4-hydroxy-6-hydroxymethyldihydropteridine diphosphokinase (r_0017)
   2-amino-6-(hydroxymethyl)-7,8-dihydropteridin-4-ol [mitochondrion] + ATP [mitochondrion] => (2-amino-4-hydroxy-7,8-dihydropteridin-6-yl)methyl trihydrogen diphosphate [mitochondrion] + AMP [mitochondrion] + H+ [mitochondrion]
   Genes: FOL1 [YNL256W]

3123. dihydroneopterin triphosphate pyrophosphatase (r_1744)
   7,8-dihydroneopterin 3'-triphosphate [cytoplasm] + H2O [cytoplasm] => 7,8-dihydroneopterin 3'-phosphate [cytoplasm] + diphosphate [cytoplasm] + H+ [cytoplasm]

3124. dihydroneopterin monophosphate dephosphorylase (r_0348)
   7,8-dihydroneopterin 3'-phosphate [cytoplasm] + H2O [cytoplasm] => 7,8-dihydroneopterin [cytoplasm] + phosphate [cytoplasm]
   Genes: GET3 [YDL100C]

3125. GTP cyclohydrolase II (r_0525)
   GTP [cytoplasm] + 3 H2O [cytoplasm] => 2,5-diamino-4-hydroxy-6-(5-phosphoribosylamino)pyrimidine [cytoplasm] + diphosphate [cytoplasm] + formate [cytoplasm] + 2 H+ [cytoplasm]
   Genes: RIB1 [YBL033C]

3126. hydroxyacylglutathione hydrolase (r_0554)
   (R)-S-lactoylglutathione [mitochondrion] + H2O [mitochondrion] => (R)-lactate [mitochondrion] + glutathione [mitochondrion] + H+ [mitochondrion]
   Genes: GLO4 [YOR040W]

3127. IPS phospholipase C (r_0616)
   H2O [mitochondrion] + inositol-P-ceramide A (C24) [mitochondrion] => 1D-myo-inositol 3-phosphate [mitochondrion] + ceramide-1 (C24) [mitochondrion]
   Genes: ISC1 [YER019W]

3128. IPS phospholipase C (r_0617)
   H2O [mitochondrion] + inositol-P-ceramide A (C26) [mitochondrion] => 1D-myo-inositol 3-phosphate [mitochondrion] + ceramide-1 (C26) [mitochondrion]
   Genes: ISC1 [YER019W]

3129. IPS phospholipase C (r_0618)
   H2O [mitochondrion] + inositol-P-ceramide B' (C24) [mitochondrion] => 1D-myo-inositol 3-phosphate [mitochondrion] + ceramide-2' (C24) [mitochondrion]
   Genes: ISC1 [YER019W]

3130. IPS phospholipase C (r_0619)
   H2O [mitochondrion] + inositol-P-ceramide B' (C26) [mitochondrion] => 1D-myo-inositol 3-phosphate [mitochondrion] + ceramide-2' (C26) [mitochondrion]
   Genes: ISC1 [YER019W]

3131. IPS phospholipase C (r_0620)
   H2O [mitochondrion] + inositol-P-ceramide B (C24) [mitochondrion] => 1D-myo-inositol 3-phosphate [mitochondrion] + ceramide-2 (C24) [mitochondrion]
   Genes: ISC1 [YER019W]

3132. IPS phospholipase C (r_0621)
   H2O [mitochondrion] + inositol-P-ceramide B (C26) [mitochondrion] => 1D-myo-inositol 3-phosphate [mitochondrion] + ceramide-2 (C26) [mitochondrion]
   Genes: ISC1 [YER019W]

3133. IPS phospholipase C (r_0622)
   H2O [mitochondrion] + inositol-P-ceramide C (C24) [mitochondrion] => 1D-myo-inositol 3-phosphate [mitochondrion] + ceramide-3 (C24) [mitochondrion]
   Genes: ISC1 [YER019W]

3134. IPS phospholipase C (r_0623)
   H2O [mitochondrion] + inositol-P-ceramide C (C26) [mitochondrion] => 1D-myo-inositol 3-phosphate [mitochondrion] + ceramide-3 (C26) [mitochondrion]
   Genes: ISC1 [YER019W]

3135. IPS phospholipase C (r_0624)
   H2O [mitochondrion] + inositol-P-ceramide D (C24) [mitochondrion] => 1D-myo-inositol 3-phosphate [mitochondrion] + ceramide-4 (C24) [mitochondrion]
   Genes: ISC1 [YER019W]

3136. IPS phospholipase C (r_0625)
   H2O [mitochondrion] + inositol-P-ceramide D (C26) [mitochondrion] => 1D-myo-inositol 3-phosphate [mitochondrion] + ceramide-4 (C26) [mitochondrion]
   Genes: ISC1 [YER019W]

3137. IPS phospholipase C (r_0626)
   H2O [mitochondrion] + mannosylinositol phosphorylceramide A (C24) [mitochondrion] => ceramide-1 (C24) [mitochondrion] + mannose-1D-myo-inositol 1-phosphate [mitochondrion]
   Genes: ISC1 [YER019W]

3138. IPS phospholipase C (r_0627)
   H2O [mitochondrion] + mannosylinositol phosphorylceramide A (C26) [mitochondrion] => ceramide-1 (C26) [mitochondrion] + mannose-1D-myo-inositol 1-phosphate [mitochondrion]
   Genes: ISC1 [YER019W]

3139. IPS phospholipase C (r_0628)
   H2O [mitochondrion] + mannosylinositol phosphorylceramide B' (C24) [mitochondrion] => ceramide-2' (C24) [mitochondrion] + mannose-1D-myo-inositol 1-phosphate [mitochondrion]
   Genes: ISC1 [YER019W]

3140. IPS phospholipase C (r_0629)
   H2O [mitochondrion] + mannosylinositol phosphorylceramide B' (C26) [mitochondrion] => ceramide-2' (C26) [mitochondrion] + mannose-1D-myo-inositol 1-phosphate [mitochondrion]
   Genes: ISC1 [YER019W]

3141. IPS phospholipase C (r_0630)
   H2O [mitochondrion] + mannosylinositol phosphorylceramide B (C24) [mitochondrion] => ceramide-2 (C24) [mitochondrion] + mannose-1D-myo-inositol 1-phosphate [mitochondrion]
   Genes: ISC1 [YER019W]

3142. IPS phospholipase C (r_0631)
   H2O [mitochondrion] + mannosylinositol phosphorylceramide B (C26) [mitochondrion] => ceramide-2 (C26) [mitochondrion] + mannose-1D-myo-inositol 1-phosphate [mitochondrion]
   Genes: ISC1 [YER019W]

3143. IPS phospholipase C (r_0632)
   H2O [mitochondrion] + mannosylinositol phosphorylceramide C (C24) [mitochondrion] => ceramide-3 (C24) [mitochondrion] + mannose-1D-myo-inositol 1-phosphate [mitochondrion]
   Genes: ISC1 [YER019W]

3144. IPS phospholipase C (r_0633)
   H2O [mitochondrion] + mannosylinositol phosphorylceramide C (C26) [mitochondrion] => ceramide-3 (C26) [mitochondrion] + mannose-1D-myo-inositol 1-phosphate [mitochondrion]
   Genes: ISC1 [YER019W]

3145. IPS phospholipase C (r_0634)
   H2O [mitochondrion] + mannosylinositol phosphorylceramide D (C24) [mitochondrion] => ceramide-4 (C24) [mitochondrion] + mannose-1D-myo-inositol 1-phosphate [mitochondrion]
   Genes: ISC1 [YER019W]

3146. IPS phospholipase C (r_0635)
   H2O [mitochondrion] + mannosylinositol phosphorylceramide D (C26) [mitochondrion] => ceramide-4 (C26) [mitochondrion] + mannose-1D-myo-inositol 1-phosphate [mitochondrion]
   Genes: ISC1 [YER019W]

3147. IPS phospholipase C (r_0636)
   H2O [mitochondrion] + inositol phosphomannosylinositol phosphoceramide A (C24) [mitochondrion] => ceramide-1 (C24) [mitochondrion] + mannose-(1D-myo-inositol 1-phosphate)2 [mitochondrion]
   Genes: ISC1 [YER019W]

3148. IPS phospholipase C (r_0637)
   H2O [mitochondrion] + inositol phosphomannosylinositol phosphoceramide A (C26) [mitochondrion] => ceramide-1 (C26) [mitochondrion] + mannose-(1D-myo-inositol 1-phosphate)2 [mitochondrion]
   Genes: ISC1 [YER019W]

3149. IPS phospholipase C (r_0638)
   H2O [mitochondrion] + inositol phosphomannosylinositol phosphoceramide B' (C24) [mitochondrion] => ceramide-2' (C24) [mitochondrion] + mannose-(1D-myo-inositol 1-phosphate)2 [mitochondrion]
   Genes: ISC1 [YER019W]

3150. IPS phospholipase C (r_0639)
   H2O [mitochondrion] + inositol phosphomannosylinositol phosphoceramide B' (C26) [mitochondrion] => ceramide-2' (C26) [mitochondrion] + mannose-(1D-myo-inositol 1-phosphate)2 [mitochondrion]
   Genes: ISC1 [YER019W]

3151. IPS phospholipase C (r_0640)
   H2O [mitochondrion] + inositol phosphomannosylinositol phosphoceramide B (C24) [mitochondrion] => ceramide-2 (C24) [mitochondrion] + mannose-(1D-myo-inositol 1-phosphate)2 [mitochondrion]
   Genes: ISC1 [YER019W]

3152. IPS phospholipase C (r_0641)
   H2O [mitochondrion] + inositol phosphomannosylinositol phosphoceramide B (C26) [mitochondrion] => ceramide-2 (C26) [mitochondrion] + mannose-(1D-myo-inositol 1-phosphate)2 [mitochondrion]
   Genes: ISC1 [YER019W]

3153. IPS phospholipase C (r_0642)
   H2O [mitochondrion] + inositol phosphomannosylinositol phosphoceramide C (C24) [mitochondrion] => ceramide-3 (C24) [mitochondrion] + mannose-(1D-myo-inositol 1-phosphate)2 [mitochondrion]
   Genes: ISC1 [YER019W]

3154. IPS phospholipase C (r_0643)
   H2O [mitochondrion] + inositol phosphomannosylinositol phosphoceramide C (C26) [mitochondrion] => ceramide-3 (C26) [mitochondrion] + mannose-(1D-myo-inositol 1-phosphate)2 [mitochondrion]
   Genes: ISC1 [YER019W]

3155. IPS phospholipase C (r_0644)
   H2O [mitochondrion] + inositol phosphomannosylinositol phosphoceramide D (C24) [mitochondrion] => ceramide-4 (C24) [mitochondrion] + mannose-(1D-myo-inositol 1-phosphate)2 [mitochondrion]
   Genes: ISC1 [YER019W]

3156. IPS phospholipase C (r_0645)
   H2O [mitochondrion] + inositol phosphomannosylinositol phosphoceramide D (C26) [mitochondrion] => ceramide-4 (C26) [mitochondrion] + mannose-(1D-myo-inositol 1-phosphate)2 [mitochondrion]
   Genes: ISC1 [YER019W]

3157. isoleucyl-tRNA synthetase (r_0666)
   ATP [mitochondrion] + L-isoleucine [mitochondrion] + tRNA(Ile), mitchondrial [mitochondrion] => AMP [mitochondrion] + diphosphate [mitochondrion] + Ile-tRNA(Ile) [mitochondrion]
   Genes: ISM1 [YPL040C]

3158. L-allo-threonine aldolase (r_0675)
   L-allothreonine [cytoplasm] => acetaldehyde [cytoplasm] + L-glycine [cytoplasm]
   Genes: GLY1 [YEL046C]

3159. L-asparaginase (r_0680)
   H2O [extracellular] + L-asparagine [extracellular] => ammonium [extracellular] + L-aspartate [extracellular]
   Genes: ASP3-4 [YLR160C] or ASP3-1 [YLR155C] or ASP3-3 [YLR158C] or ASP3-2 [YLR157C]

3160. leucyl-tRNA synthetase (r_0702)
   ATP [mitochondrion] + L-leucine [mitochondrion] + tRNA(Leu), mitchondrial [mitochondrion] => AMP [mitochondrion] + diphosphate [mitochondrion] + Leu-tRNA(Leu) [mitochondrion]
   Genes: NAM2 [YLR382C]

3161. leukotriene A4 hydrolase (r_0703)
   H2O [cytoplasm] + leukotriene A4 [cytoplasm] <=> (5S,6S)-di-HETE [cytoplasm]
   Genes: LAP2 [YNL045W]

3162. leukotriene A4 hydrolase (r_0704)
   H2O [nucleus] + leukotriene A4 [nucleus] <=> (5S,6S)-di-HETE [nucleus]
   Genes: LAP2 [YNL045W]

3163. leukotriene A4 hydrolase (r_0705)
   H2O [cytoplasm] + leukotriene A4 [cytoplasm] <=> Delta(6)-trans,Delta(8)-cis-leukotriene B4 [cytoplasm]
   Genes: LAP2 [YNL045W]

3164. leukotriene A4 hydrolase (r_0706)
   H2O [nucleus] + leukotriene A4 [nucleus] <=> Delta(6)-trans,Delta(8)-cis-leukotriene B4 [nucleus]
   Genes: LAP2 [YNL045W]

3165. leukotriene A4 hydrolase (r_0707)
   H2O [cytoplasm] + leukotriene A4 [cytoplasm] <=> leukotriene B4 [cytoplasm]
   Genes: LAP2 [YNL045W]

3166. leukotriene A4 hydrolase (r_0708)
   H2O [nucleus] + leukotriene A4 [nucleus] <=> leukotriene B4 [nucleus]
   Genes: LAP2 [YNL045W]

3167. methionyl-tRNA synthetase (r_0730)
   ATP [mitochondrion] + L-methionine [mitochondrion] + tRNA(Met), mitchondrial [mitochondrion] => AMP [mitochondrion] + diphosphate [mitochondrion] + Met-tRNA(Met) [mitochondrion]
   Genes: MSM1 [YGR171C]

3168. NAD diphosphatase (r_0764)
   H2O [peroxisome] + NAD [peroxisome] => AMP [peroxisome] + 2 H+ [peroxisome] + NMN [peroxisome]
   Genes: NPY1 [YGL067W]

3169. NMN transport (r_1971)
   NMN [cytoplasm] <=> NMN [peroxisome]

3170. nucleoside diphosphatase (r_0788)
   ADP [cytoplasm] + H2O [cytoplasm] => AMP [cytoplasm] + H+ [cytoplasm] + phosphate [cytoplasm]
   Genes: YND1 [YER005W]

3171. nucleoside diphosphatase (r_0789)
   GDP [cytoplasm] + H2O [cytoplasm] => GMP [cytoplasm] + H+ [cytoplasm] + phosphate [cytoplasm]
   Genes: YND1 [YER005W]

3172. nucleoside diphosphatase (r_0791)
   H2O [Golgi] + UDP [Golgi] => H+ [Golgi] + phosphate [Golgi] + UMP [Golgi]
   Genes: GDA1 [YEL042W]

3173. nucleoside diphosphate kinase (r_0800)
   ATP [cytoplasm] + GDP [cytoplasm] => ADP [cytoplasm] + GTP [cytoplasm]
   Genes: YNK1 [YKL067W]

3174. nucleoside triphosphatase (r_0804)
   GTP [cytoplasm] + H2O [cytoplasm] => GDP [cytoplasm] + H+ [cytoplasm] + phosphate [cytoplasm]
   Genes: YND1 [YER005W]

3175. nucleoside-diphosphatase (GDP), Golgi (r_0810)
   GDP [Golgi] + H2O [Golgi] => GMP [Golgi] + H+ [Golgi] + phosphate [Golgi]
   Genes: GDA1 [YEL042W]

3176. ribonucleotide reductase (r_0975)
   ADP [nucleus] + TRX1 [nucleus] => dADP [nucleus] + H2O [nucleus] + TRX1 disulphide [nucleus]
   Genes: RNR1 [YER070W] or RNR4 [YGR180C] or RNR2 [YJL026W] or RNR3 [YIL066C]

3177. ribonucleotide reductase (r_0979)
   GDP [nucleus] + TRX1 [nucleus] => dGDP [nucleus] + H2O [nucleus] + TRX1 disulphide [nucleus]
   Genes: RNR1 [YER070W] or RNR4 [YGR180C] or RNR2 [YJL026W] or RNR3 [YIL066C]

3178. ribosylnicotinamide kinase (r_0983)
   ATP [cytoplasm] + nicotinamide ribose [cytoplasm] => ADP [cytoplasm] + H+ [cytoplasm] + NMN [cytoplasm]
   Genes: NRK1 [YNL129W]

3179. NMN transport (r_1970)
   NMN [cytoplasm] <=> NMN [nucleus]

3180. sucrose hydrolyzing enxyme (r_1024)
   H2O [extracellular] + sucrose [extracellular] => D-fructose [extracellular] + D-glucose [extracellular]
   Genes: SUC2 [YIL162W]

3181. taurcholate via ABC system (r_1028)
   ATP [cytoplasm] + H2O [cytoplasm] + taurocholic acid [cytoplasm] => ADP [cytoplasm] + H+ [cytoplasm] + phosphate [cytoplasm] + taurocholic acid [vacuole]
   Genes: YBT1 [YLL048C]

3182. thiamin diphosphatase (r_1032)
   2 H2O [extracellular] + TDP [extracellular] => H+ [extracellular] + 2 phosphate [extracellular] + thiamine [extracellular]
   Genes: PHO3 [YBR092C]

3183. thiamin phosphatase (r_1033)
   H2O [extracellular] + TMP [extracellular] => phosphate [extracellular] + thiamine [extracellular]
   Genes: PHO3 [YBR092C]

3184. (R,R)-butanediol transport (r_1097)
   (R,R)-2,3-butanediol [cytoplasm] <=> (R,R)-2,3-butanediol [extracellular]

3185. 5-formyltetrahydrofolic acid transport (r_1103)
   5-formyltetrahydrofolic acid [extracellular] <=> 5-formyltetrahydrofolic acid [cytoplasm]

3186. 5-formethyltetrahydrofolate cyclo-ligase (r_0084)
   5-formyltetrahydrofolic acid [cytoplasm] + ATP [cytoplasm] => 5,10-methenyl-THF [cytoplasm] + ADP [cytoplasm] + phosphate [cytoplasm]
   Genes: FAU1 [YER183C]

3187. 5-formyltetrahydrofolate:10-formyltetrahydrofolate isomerase (r_1624)
   5-formyltetrahydrofolic acid [cytoplasm] + ATP [cytoplasm] + H2O [cytoplasm] => 10-formyl-THF [cytoplasm] + ADP [cytoplasm] + H+ [cytoplasm] + phosphate [cytoplasm]

3188. allantoate uniport (r_1113)
   allantoate [extracellular] => allantoate [cytoplasm]
   Genes: DAL5 [YJR152W]

3189. allantoin uniport (r_1114)
   allantoin [extracellular] => allantoin [cytoplasm]
   Genes: DAL4 [YIR028W]

3190. ethanolamine transport (r_1149)
   ethanolamine [extracellular] <=> ethanolamine [cytoplasm]

3191. ethanolamine kinase (r_0368)
   ATP [cytoplasm] + ethanolamine [cytoplasm] => ADP [cytoplasm] + H+ [cytoplasm] + O-phosphoethanolamine [cytoplasm]
   Genes: EKI1 [YDR147W] or CKI1 [YLR133W]

3192. folic acid transport (r_1164)
   folic acid [extracellular] <=> folic acid [cytoplasm]

3193. glutathione transport (r_1167)
   glutathione [extracellular] => glutathione [cytoplasm]
   Genes: OPT1 [YJL212C]

3194. iron (II) transport (r_1178)
   iron [extracellular] => iron [cytoplasm]
   Genes: FET4 [YMR319C]

3195. iron (II) transport (r_1179)
   iron [cytoplasm] => iron [mitochondrion]

3196. nicotinate transport (r_1235)
   nicotinate [extracellular] <=> nicotinate [cytoplasm]
   Genes: TNA1 [YGR260W]

3197. sulfate uniport (r_1266)
   sulphate [extracellular] => sulphate [cytoplasm]
   Genes: SUL1 [YBR294W] or SUL2 [YLR092W]

3198. taurine transport (r_1268)
   taurine [cytoplasm] <=> taurine [extracellular]

3199. water diffusion (r_1277)
   H2O [extracellular] <=> H2O [cytoplasm]
   Genes: AQY2 [YLL052C] or AQY1 [YPR192W]

3200. isa IPC (r_1469)
   inositol-P-ceramide B' (C24) [mitochondrion] => 0.96 inositol-P-ceramide [mitochondrion]

3201. isa complex sphingolipid (r_1360)
   inositol-P-ceramide [mitochondrion] => 0.806452 complex sphingolipid [mitochondrion]

3202. isa IPC (r_1470)
   inositol-P-ceramide B' (C26) [mitochondrion] => inositol-P-ceramide [mitochondrion]

3203. isa IPC (r_1471)
   inositol-P-ceramide C (C24) [mitochondrion] => 0.96 inositol-P-ceramide [mitochondrion]

3204. isa IPC (r_1472)
   inositol-P-ceramide C (C26) [mitochondrion] => inositol-P-ceramide [mitochondrion]

3205. isa IPC (r_1473)
   inositol-P-ceramide A (C24) [mitochondrion] => 0.96 inositol-P-ceramide [mitochondrion]

3206. isa IPC (r_1474)
   inositol-P-ceramide A (C26) [mitochondrion] => inositol-P-ceramide [mitochondrion]

3207. isa IPC (r_1475)
   inositol-P-ceramide B (C24) [mitochondrion] => 0.96 inositol-P-ceramide [mitochondrion]

3208. isa IPC (r_1476)
   inositol-P-ceramide B (C26) [mitochondrion] => inositol-P-ceramide [mitochondrion]

3209. isa IPC (r_1477)
   inositol-P-ceramide D (C24) [mitochondrion] => 0.96 inositol-P-ceramide [mitochondrion]

3210. isa IPC (r_1478)
   inositol-P-ceramide D (C26) [mitochondrion] => inositol-P-ceramide [mitochondrion]

3211. isa M(IP)2C (r_1499)
   inositol phosphomannosylinositol phosphoceramide A (C24) [mitochondrion] => 0.967742 inositol phosphomannosylinositol phosphoceramide [mitochondrion]

3212. isa complex sphingolipid (r_1362)
   inositol phosphomannosylinositol phosphoceramide [mitochondrion] => complex sphingolipid [mitochondrion]

3213. isa M(IP)2C (r_1500)
   inositol phosphomannosylinositol phosphoceramide A (C26) [mitochondrion] => inositol phosphomannosylinositol phosphoceramide [mitochondrion]

3214. isa M(IP)2C (r_1501)
   inositol phosphomannosylinositol phosphoceramide B' (C24) [mitochondrion] => 0.967742 inositol phosphomannosylinositol phosphoceramide [mitochondrion]

3215. isa M(IP)2C (r_1502)
   inositol phosphomannosylinositol phosphoceramide B' (C26) [mitochondrion] => inositol phosphomannosylinositol phosphoceramide [mitochondrion]

3216. isa M(IP)2C (r_1503)
   inositol phosphomannosylinositol phosphoceramide B (C24) [mitochondrion] => 0.967742 inositol phosphomannosylinositol phosphoceramide [mitochondrion]

3217. isa M(IP)2C (r_1504)
   inositol phosphomannosylinositol phosphoceramide B (C26) [mitochondrion] => inositol phosphomannosylinositol phosphoceramide [mitochondrion]

3218. isa M(IP)2C (r_1505)
   inositol phosphomannosylinositol phosphoceramide C (C24) [mitochondrion] => 0.967742 inositol phosphomannosylinositol phosphoceramide [mitochondrion]

3219. isa M(IP)2C (r_1506)
   inositol phosphomannosylinositol phosphoceramide C (C26) [mitochondrion] => inositol phosphomannosylinositol phosphoceramide [mitochondrion]

3220. isa M(IP)2C (r_1507)
   inositol phosphomannosylinositol phosphoceramide D (C24) [mitochondrion] => 0.967742 inositol phosphomannosylinositol phosphoceramide [mitochondrion]

3221. isa M(IP)2C (r_1508)
   inositol phosphomannosylinositol phosphoceramide D (C26) [mitochondrion] => inositol phosphomannosylinositol phosphoceramide [mitochondrion]

3222. isa MIPC (r_1529)
   mannosylinositol phosphorylceramide B' (C24) [mitochondrion] => 0.964286 mannosylinositol phosphorylceramide [mitochondrion]

3223. isa complex sphingolipid (r_1361)
   mannosylinositol phosphorylceramide [mitochondrion] => 0.903226 complex sphingolipid [mitochondrion]

3224. isa MIPC (r_1530)
   mannosylinositol phosphorylceramide B' (C26) [mitochondrion] => mannosylinositol phosphorylceramide [mitochondrion]

3225. isa MIPC (r_1531)
   mannosylinositol phosphorylceramide C (C24) [mitochondrion] => 0.964286 mannosylinositol phosphorylceramide [mitochondrion]

3226. isa MIPC (r_1532)
   mannosylinositol phosphorylceramide C (C26) [mitochondrion] => mannosylinositol phosphorylceramide [mitochondrion]

3227. isa MIPC (r_1533)
   mannosylinositol phosphorylceramide A (C24) [mitochondrion] => 0.964286 mannosylinositol phosphorylceramide [mitochondrion]

3228. isa MIPC (r_1534)
   mannosylinositol phosphorylceramide A (C26) [mitochondrion] => mannosylinositol phosphorylceramide [mitochondrion]

3229. isa MIPC (r_1535)
   mannosylinositol phosphorylceramide B (C24) [mitochondrion] => 0.964286 mannosylinositol phosphorylceramide [mitochondrion]

3230. isa MIPC (r_1536)
   mannosylinositol phosphorylceramide B (C26) [mitochondrion] => mannosylinositol phosphorylceramide [mitochondrion]

3231. isa MIPC (r_1537)
   mannosylinositol phosphorylceramide D (C24) [mitochondrion] => 0.964286 mannosylinositol phosphorylceramide [mitochondrion]

3232. isa MIPC (r_1538)
   mannosylinositol phosphorylceramide D (C26) [mitochondrion] => mannosylinositol phosphorylceramide [mitochondrion]

3233. 5'-nucleotidase (AMP) (r_1613)
   AMP [cytoplasm] + H2O [cytoplasm] => adenosine [cytoplasm] + phosphate [cytoplasm]

3234. 5'-nucleotidase (dCMP) (r_1615)
   dCMP [cytoplasm] + H2O [cytoplasm] => deoxycytidine [cytoplasm] + phosphate [cytoplasm]

3235. ADP transport (r_1644)
   ADP [cytoplasm] <=> ADP [nucleus]

3236. ADP transport (r_1645)
   ADP [cytoplasm] <=> ADP [endoplasmic reticulum]

3237. AMP transport (r_1656)
   AMP [nucleus] <=> AMP [cytoplasm]

3238. ATP diffusion (r_1660)
   ATP [cytoplasm] <=> ATP [nucleus]

3239. ATP transport (r_1661)
   ATP [cytoplasm] <=> ATP [endoplasmic reticulum]

3240. D-arabinose transport (r_1707)
   D-arabinose [extracellular] <=> D-arabinose [cytoplasm]

3241. D-sorbitol transport (r_1717)
   D-glucitol [extracellular] <=> D-glucitol [cytoplasm]

3242. D-xylose transport (r_1719)
   D-xylose [extracellular] <=> D-xylose [cytoplasm]

3243. deoxyadenosine transport (r_1728)
   2'-deoxyadenosine [extracellular] => 2'-deoxyadenosine [cytoplasm]

3244. deoxycytidine transport (r_1731)
   deoxycytidine [extracellular] => deoxycytidine [cytoplasm]

3245. deoxyguanosine transport (r_1732)
   2'-deoxyguanosine [extracellular] => 2'-deoxyguanosine [cytoplasm]

3246. deoxyinosine transport (r_1733)
   2'-deoxyinosine [extracellular] => 2'-deoxyinosine [cytoplasm]

3247. deoxyuridine transport (r_1735)
   2'-deoxyuridine [extracellular] => 2'-deoxyuridine [cytoplasm]

3248. myristate (n-C14:0) transport (r_1777)
   myristate [extracellular] <=> myristate [cytoplasm]

3249. myristate transport, cytoplasm-ER membrane (r_3509)
   myristate [cytoplasm] <=> myristate [endoplasmic reticulum membrane]

3250. myristate transport, ER membrane-lipid particle (r_3682)
   myristate [endoplasmic reticulum membrane] <=> myristate [lipid particle]

3251. isa fatty acid for myristate (r_3974)
   myristate [cytoplasm] => fatty acid [cytoplasm]

3252. formate transport (r_1794)
   formate [mitochondrion] => formate [cytoplasm]

3253. fructose-1-phosphate kinase (r_1797)
   ATP [cytoplasm] + D-fructose 1-phosphate [cytoplasm] => ADP [cytoplasm] + D-fructose 1,6-bisphosphate [cytoplasm] + H+ [cytoplasm]

3254. GDP transport (r_1801)
   GDP [Golgi] <=> GDP [cytoplasm]

3255. GDP transport (r_1802)
   GDP [cytoplasm] <=> GDP [nucleus]

3256. guanosine transport (r_1823)
   guanosine [extracellular] => guanosine [cytoplasm]

3257. inosine transport (r_1848)
   inosine [extracellular] => inosine [cytoplasm]

3258. L-alanine transport (r_1874)
   L-alanine [mitochondrion] => L-alanine [cytoplasm]

3259. L-arabinoase transport (r_1877)
   L-arabinose [extracellular] <=> L-arabinose [cytoplasm]

3260. L-erythro-4-hydroxyglutamate transport (r_1885)
   erythro-4-hydroxy-L-glutamic acid [cytoplasm] <=> erythro-4-hydroxy-L-glutamic acid [peroxisome]

3261. L-isoleucine transport (r_1898)
   L-isoleucine [mitochondrion] => L-isoleucine [cytoplasm]

3262. L-sorbitol transport (r_1908)
   L-glucitol [extracellular] <=> L-glucitol [cytoplasm]

3263. methionine transport (r_1935)
   L-methionine [mitochondrion] => L-methionine [cytoplasm]

3264. NMN transport (r_1972)
   NMN [extracellular] => NMN [cytoplasm]

3265. oxidized glutathione uniport (r_1990)
   glutathione disulfide [extracellular] => glutathione disulfide [cytoplasm]

3266. ribose transporter (r_2041)
   D-ribose [extracellular] => D-ribose [cytoplasm]

3267. thymidine transport (r_2075)
   thymidine [extracellular] => thymidine [cytoplasm]

3268. water diffusion (r_2094)
   H2O [cytoplasm] <=> H2O [endoplasmic reticulum]

3269. water diffusion (r_2095)
   H2O [cytoplasm] <=> H2O [Golgi]

3270. water diffusion (r_2096)
   H2O [cytoplasm] <=> H2O [mitochondrion]

3271. water diffusion (r_2097)
   H2O [cytoplasm] <=> H2O [nucleus]

3272. water diffusion (r_2098)
   H2O [cytoplasm] <=> H2O [peroxisome]

3273. water diffusion (r_2099)
   H2O [cytoplasm] <=> H2O [vacuole]

3274. xanthosine transport (r_2103)
   xanthosine [extracellular] => xanthosine [cytoplasm]

3275. octanoate (n-C8:0) transport (r_2184)
   octanoate [extracellular] <=> octanoate [cytoplasm]

3276. decanoate (n-C10:0) transport (r_2185)
   decanoate [extracellular] <=> decanoate [cytoplasm]

3277. laurate (n-C12:0) transport (r_2186)
   laurate [extracellular] <=> laurate [cytoplasm]

3278. laurate transport, cytoplasm-ER membrane (r_3508)
   laurate [cytoplasm] <=> laurate [endoplasmic reticulum membrane]

3279. laurate transport, ER membrane-lipid particle (r_3681)
   laurate [endoplasmic reticulum membrane] <=> laurate [lipid particle]

3280. butyrate (n-C4:0) transport (r_2190)
   butyrate [extracellular] <=> butyrate [cytoplasm]

3281. hexanoate (n-C6:0) transport (r_2191)
   hexanoate [extracellular] <=> hexanoate [cytoplasm]

3282. fatty-acid--CoA ligase (arachidate), cell envelope (r_2209)
   ATP [cell envelope] + coenzyme A [cell envelope] + arachidate [cell envelope] <=> AMP [cell envelope] + diphosphate [cell envelope] + icosanoyl-CoA [cell envelope]
   Genes: FAA3 [YIL009W]

3283. fatty-acid--CoA ligase (behenate), cell envelope (r_2210)
   ATP [cell envelope] + coenzyme A [cell envelope] + behenate [cell envelope] <=> AMP [cell envelope] + diphosphate [cell envelope] + docosanoyl-CoA [cell envelope]
   Genes: FAA3 [YIL009W]

3284. fatty-acid--CoA ligase (lignoceric acid), cell envelope (r_2211)
   ATP [cell envelope] + coenzyme A [cell envelope] + lignoceric acid [cell envelope] <=> AMP [cell envelope] + diphosphate [cell envelope] + tetracosanoyl-CoA [cell envelope]
   Genes: FAA3 [YIL009W]

3285. fatty-acid--CoA ligase (cerotic acid), cell envelope (r_2212)
   ATP [cell envelope] + coenzyme A [cell envelope] + cerotic acid [cell envelope] <=> AMP [cell envelope] + diphosphate [cell envelope] + hexacosanoyl-CoA [cell envelope]
   Genes: FAA3 [YIL009W]

3286. icosanoyl-CoA transport, cell envelope-cytoplasm (r_3612)
   icosanoyl-CoA [cell envelope] <=> icosanoyl-CoA [cytoplasm]

3287. fatty acyl-CoA transport via ABC system (C20:0) (r_2225)
   ATP [cytoplasm] + H2O [cytoplasm] + icosanoyl-CoA [cytoplasm] => ADP [cytoplasm] + H+ [cytoplasm] + phosphate [cytoplasm] + icosanoyl-CoA [peroxisome]
   Genes: PXA2 [YKL188C] and PXA1 [YPL147W]

3288. fatty acyl-CoA transport via ABC system (C12:0) (r_2219)
   ATP [cytoplasm] + H2O [cytoplasm] + lauroyl-CoA [cytoplasm] => ADP [cytoplasm] + H+ [cytoplasm] + lauroyl-CoA [peroxisome] + phosphate [cytoplasm]
   Genes: PXA2 [YKL188C] and PXA1 [YPL147W]

3289. fatty acyl-CoA transport via ABC system (C14:0) (r_2220)
   ATP [cytoplasm] + H2O [cytoplasm] + myristoyl-CoA [cytoplasm] => ADP [cytoplasm] + H+ [cytoplasm] + myristoyl-CoA [peroxisome] + phosphate [cytoplasm]
   Genes: PXA2 [YKL188C] and PXA1 [YPL147W]

3290. fatty acyl-CoA transport via ABC system (C16:1) (r_2222)
   ATP [cytoplasm] + H2O [cytoplasm] + palmitoleoyl-CoA [cytoplasm] => ADP [cytoplasm] + H+ [cytoplasm] + phosphate [cytoplasm] + palmitoleoyl-CoA [peroxisome]
   Genes: PXA2 [YKL188C] and PXA1 [YPL147W]

3291. fatty acyl-CoA transport via ABC system (C18:1) (r_2224)
   ATP [cytoplasm] + H2O [cytoplasm] + oleoyl-CoA [cytoplasm] => ADP [cytoplasm] + H+ [cytoplasm] + oleoyl-CoA [peroxisome] + phosphate [cytoplasm]
   Genes: PXA2 [YKL188C] and PXA1 [YPL147W]

3292. lysoPA phosphatase (16:0), cytoplasm (r_3240)
   H2O [cytoplasm] + 1-acyl-sn-glycerol 3-phosphate (16:0) [cytoplasm] => phosphate [cytoplasm] + 1-monoglyceride (16:0) [cytoplasm]
   Genes: PHM8 [YER037W]

3293. lysoPA phosphatase (16:1), cytoplasm (r_3241)
   H2O [cytoplasm] + 1-acyl-sn-glycerol 3-phosphate (16:1) [cytoplasm] => phosphate [cytoplasm] + 1-monoglyceride (16:1) [cytoplasm]
   Genes: PHM8 [YER037W]

3294. lysoPA phosphatase (18:0), cytoplasm (r_3242)
   H2O [cytoplasm] + 1-acyl-sn-glycerol 3-phosphate (18:0) [cytoplasm] => phosphate [cytoplasm] + 1-monoglyceride (18:0) [cytoplasm]
   Genes: PHM8 [YER037W]

3295. lysoPA phosphatase (18:1), cytoplasm (r_3243)
   H2O [cytoplasm] + 1-acyl-sn-glycerol 3-phosphate (18:1) [cytoplasm] => phosphate [cytoplasm] + 1-monoglyceride (18:1) [cytoplasm]
   Genes: PHM8 [YER037W]

3296. lysoPA phosphatase (16:0), vacuolar membrane (r_3244)
   H2O [vacuolar membrane] + 1-acyl-sn-glycerol 3-phosphate (16:0) [vacuolar membrane] => phosphate [vacuolar membrane] + 1-monoglyceride (16:0) [vacuolar membrane]
   Genes: DPP1 [YDR284C]

3297. lysoPA phosphatase (16:1), vacuolar membrane (r_3245)
   H2O [vacuolar membrane] + 1-acyl-sn-glycerol 3-phosphate (16:1) [vacuolar membrane] => phosphate [vacuolar membrane] + 1-monoglyceride (16:1) [vacuolar membrane]
   Genes: DPP1 [YDR284C]

3298. lysoPA phosphatase (18:0), vacuolar membrane (r_3246)
   H2O [vacuolar membrane] + 1-acyl-sn-glycerol 3-phosphate (18:0) [vacuolar membrane] => phosphate [vacuolar membrane] + 1-monoglyceride (18:0) [vacuolar membrane]
   Genes: DPP1 [YDR284C]

3299. lysoPA phosphatase (18:1), vacuolar membrane (r_3247)
   H2O [vacuolar membrane] + 1-acyl-sn-glycerol 3-phosphate (18:1) [vacuolar membrane] => phosphate [vacuolar membrane] + 1-monoglyceride (18:1) [vacuolar membrane]
   Genes: DPP1 [YDR284C]

3300. lysoPA phosphatase (16:0), Golgi membrane (r_3248)
   H2O [Golgi membrane] + 1-acyl-sn-glycerol 3-phosphate (16:0) [Golgi membrane] => phosphate [Golgi membrane] + 1-monoglyceride (16:0) [Golgi membrane]
   Genes: LPP1 [YDR503C]

3301. lysoPA phosphatase (16:1), Golgi membrane (r_3249)
   H2O [Golgi membrane] + 1-acyl-sn-glycerol 3-phosphate (16:1) [Golgi membrane] => phosphate [Golgi membrane] + 1-monoglyceride (16:1) [Golgi membrane]
   Genes: LPP1 [YDR503C]

3302. lysoPA phosphatase (18:0), Golgi membrane (r_3250)
   H2O [Golgi membrane] + 1-acyl-sn-glycerol 3-phosphate (18:0) [Golgi membrane] => phosphate [Golgi membrane] + 1-monoglyceride (18:0) [Golgi membrane]
   Genes: LPP1 [YDR503C]

3303. lysoPA phosphatase (18:1), Golgi membrane (r_3251)
   H2O [Golgi membrane] + 1-acyl-sn-glycerol 3-phosphate (18:1) [Golgi membrane] => phosphate [Golgi membrane] + 1-monoglyceride (18:1) [Golgi membrane]
   Genes: LPP1 [YDR503C]

3304. DAG lipase (1-16:0, 2-18:1), mitochondrion (r_3304)
   H2O [mitochondrion] + diglyceride (1-16:0, 2-18:1) [mitochondrion] => H+ [mitochondrion] + 1-monoglyceride (16:0) [mitochondrion] + oleate [mitochondrion]
   Genes: TGL2 [YDR058C]

3305. DAG lipase (1-16:1, 2-18:1), mitochondrion (r_3305)
   H2O [mitochondrion] + diglyceride (1-16:1, 2-18:1) [mitochondrion] => H+ [mitochondrion] + oleate [mitochondrion] + 1-monoglyceride (16:1) [mitochondrion]
   Genes: TGL2 [YDR058C]

3306. DAG lipase (1-18:0, 2-18:1), mitochondrion (r_3306)
   H2O [mitochondrion] + diglyceride (1-18:0, 2-18:1) [mitochondrion] => H+ [mitochondrion] + oleate [mitochondrion] + 1-monoglyceride (18:0) [mitochondrion]
   Genes: TGL2 [YDR058C]

3307. DAG lipase (1-18:1, 2-18:1), mitochondrion (r_3307)
   H2O [mitochondrion] + diglyceride (1-18:1, 2-18:1) [mitochondrion] => H+ [mitochondrion] + oleate [mitochondrion] + 1-monoglyceride (18:1) [mitochondrion]
   Genes: TGL2 [YDR058C]

3308. H2O transport, cytoplasm-ER membrane (r_3526)
   H2O [cytoplasm] <=> H2O [endoplasmic reticulum membrane]

3309. ATP transport, cytoplasm-ER membrane (r_3543)
   ATP [cytoplasm] <=> ATP [endoplasmic reticulum membrane]

3310. AMP transport, cytoplasm-ER membrane (r_3544)
   AMP [cytoplasm] <=> AMP [endoplasmic reticulum membrane]

3311. ATP transport, cytoplasm-lipid particle (r_3585)
   ATP [cytoplasm] <=> ATP [lipid particle]

3312. AMP transport, cytoplasm-lipid particle (r_3586)
   AMP [cytoplasm] <=> AMP [lipid particle]

3313. H2O transport, cytoplasm-lipid particle (r_3596)
   H2O [cytoplasm] <=> H2O [lipid particle]

3314. ATP transport, cytoplasm-cell envelope (r_3601)
   ATP [cytoplasm] <=> ATP [cell envelope]

3315. ADP transport, cytoplasm-cell envelope (r_3602)
   ADP [cytoplasm] <=> ADP [cell envelope]

3316. H2O transport, cytoplasm-cell envelope (r_3604)
   H2O [cytoplasm] <=> H2O [cell envelope]

3317. H2O transport, cytoplasm-vacuolar membrane (r_3648)
   H2O [cytoplasm] <=> H2O [vacuolar membrane]

3318. ATP transport, cytoplasm-vacuolar membrane (r_3651)
   ATP [cytoplasm] <=> ATP [vacuolar membrane]

3319. ADP transport, cytoplasm-vacuolar membrane (r_3652)
   ADP [cytoplasm] <=> ADP [vacuolar membrane]

3320. H2O transport, cytoplasm-Golgi membrane (r_3662)
   H2O [cytoplasm] <=> H2O [Golgi membrane]

3321. ATP transport, cytoplasm-Golgi membrane (r_3666)
   ATP [cytoplasm] <=> ATP [Golgi membrane]

3322. ADP transport, cytoplasm-Golgi membrane (r_3667)
   ADP [cytoplasm] <=> ADP [Golgi membrane]

3323. H2O transport, cytoplasm-mitochondrial membrane (r_3668)
   H2O [cytoplasm] <=> H2O [mitochondrial membrane]

3324. palmitoleoyl-CoA transport, cytoplasm-mitochondrial membrane (r_3670)
   palmitoleoyl-CoA [cytoplasm] <=> palmitoleoyl-CoA [mitochondrial membrane]

3325. oleoyl-CoA transport, cytoplasm-mitochondrial membrane (r_3671)
   oleoyl-CoA [cytoplasm] <=> oleoyl-CoA [mitochondrial membrane]

3326. lignoceric acid transport, cell envelope-ER membrane (r_3901)
   lignoceric acid [cell envelope] <=> lignoceric acid [endoplasmic reticulum membrane]

3327. lignoceric acid transport, ER membrane-lipid particle (r_3683)
   lignoceric acid [endoplasmic reticulum membrane] <=> lignoceric acid [lipid particle]

3328. cerotic acid transport, cell envelope-ER membrane (r_3902)
   cerotic acid [cell envelope] <=> cerotic acid [endoplasmic reticulum membrane]

3329. cerotic acid transport, ER membrane-lipid particle (r_3684)
   cerotic acid [endoplasmic reticulum membrane] <=> cerotic acid [lipid particle]

3330. nicotinamidase (r_0781)
   H2O [cytoplasm] + nicotinamide [cytoplasm] => ammonium [cytoplasm] + nicotinate [cytoplasm]
   Genes: PNC1 [YGL037C]

3331. phosphoacetylglucosamine mutase (r_0882)
   N-acetyl-D-glucosamine 6-phosphate [cytoplasm] <=> N-acetyl-alpha-D-glucosamine 1-phosphate [cytoplasm]
   Genes: PCM1 [YEL058W]

3332. threonine synthase (r_1041)
   H2O [cytoplasm] + O-phospho-L-homoserine [cytoplasm] => L-threonine [cytoplasm] + phosphate [cytoplasm]
   Genes: THR4 [YCR053W]

3333. sedoheptulose bisphosphatase (r_2126)
   sedoheptulose 1,7-bisphosphate [cytoplasm] => phosphate [cytoplasm] + sedoheptulose 7-phosphate [cytoplasm]
   Genes: SHB17 [YKR043C]

3334. malonyl-CoA transport, cytoplasm-ER membrane (r_3514)
   malonyl-CoA [cytoplasm] <=> malonyl-CoA [endoplasmic reticulum membrane]